A KEGG organism pathway
Organism: Haemophilus influenzae Hi375 (Prokaryotes > Bacteria > other Gammaproteobacteria > Haemophilus)
The steps and any description are KEGG's general ones. This genome's genes are matched to them by orthology.

Reactions:
- Succinate + Quinone => Fumarate + Hydroquinone. Quinone + Succinate <=> Hydroquinone + Fumarate (R02164, EC 1.3.5.1). Catalysed by succinate dehydrogenase flavoprotein subunit: NF38_00765; succinate dehydrogenase iron-sulfur subunit: NF38_00770; succinate dehydrogenase subunit C: NF38_00775; succinate dehydrogenase subunit D: NF38_00780.

Other genes on the map:
- NF38_01215: NADH dehydrogenase [K03885; EC 1.6.5.9]
- NF38_08740: cytochrome d terminal oxidase subunit 1 [K00425; EC 7.1.1.7]
- NF38_08745: cytochrome d ubiquinol oxidase subunit 2 [K00426; EC 7.1.1.7]
- NF38_02655: ATP F0F1 synthase subunit alpha [K02111; EC 7.1.2.2, 7.2.2.1]
- NF38_02665: ATP synthase F0F1 subunit beta [K02112; EC 7.1.2.2, 7.2.2.1]
- NF38_02660: ATP F0F1 synthase subunit gamma [K02115]
- NF38_02650: ATP F0F1 synthase subunit delta [K02113]
- atpC (NF38_02670): ATP synthase F0F1 subunit epsilon [K02114]
- NF38_02635: ATP synthase F0F1 subunit A [K02108]
- NF38_02645: ATP synthase subunit B [K02109]
- NF38_02640: ATP synthase subunit C [K02110]
- NF38_04780: inorganic pyrophosphatase [K01507; EC 3.6.1.1]

The pathway described above: Oxidative phosphorylation - Haemophilus influenzae Hi375
KEGG pathway hih00190
Class: Metabolism > Energy metabolism

Modules complete in this genome:
- Fumarate reductase, prokaryotes (M00150)
- F-type ATPase, prokaryotes and chloroplasts (M00157)
